Pathway: Fatty acid metabolism - Methylobacterium mesophilicum
KEGG pathway mmes01212
Organism: Methylobacterium mesophilicum (Prokaryotes > Bacteria > Alphaproteobacteria > Methylobacterium)
Projected from a reference pathway through KEGG orthologs, so not all of it need apply to this organism.
Only part of this genome's gene assignments is listed here.
Class: Pathway map

## Fatty acid biosynthesis, elongation (module M00083, complete in this genome)
(1) Acetyl-[acyl-carrier protein] + Malonyl-[acyl-carrier protein] => Acetoacetyl-[acp]. Acetyl-[acyl-carrier protein] + Malonyl-[acyl-carrier protein] <=> Acetoacetyl-[acp] + CO2 + Acyl-carrier protein (R04355, EC 2.3.1.179, 2.3.1.41). Catalysed by 3-oxoacyl-[acyl-carrier-protein] synthase I: fabB (MMSR116_06750); 3-oxoacyl-[acyl-carrier-protein] synthase II: MMSR116_03680, MMSR116_15520, fabF (MMSR116_26495).
(2) Acetoacetyl-[acp] => (3R)-3-Hydroxybutanoyl-[acyl-carrier protein]. (3R)-3-Hydroxybutanoyl-[acyl-carrier protein] + NADP+ <=> Acetoacetyl-[acp] + NADPH + H+ (R04533, EC 1.1.1.100). Catalysed by 3-oxoacyl-[acyl-carrier protein] reductase: MMSR116_06370, MMSR116_12010, MMSR116_13455, MMSR116_15525, fabG (MMSR116_26505).
(3) (3R)-3-Hydroxybutanoyl-[acyl-carrier protein] => But-2-enoyl-[acyl-carrier protein]. (3R)-3-Hydroxybutanoyl-[acyl-carrier protein] <=> But-2-enoyl-[acyl-carrier protein] + H2O (R04428, EC 4.2.1.59). Catalysed by 3-hydroxyacyl-[acyl-carrier protein] dehydratase / trans-2-decenoyl-[acyl-carrier protein] isomerase: fabA (MMSR116_06755); 3-hydroxyacyl-[acyl-carrier-protein] dehydratase: MMSR116_03685, fabZ (MMSR116_12470).
(4) But-2-enoyl-[acyl-carrier protein] => Butyryl-[acp]. Butyryl-[acp] + NAD+ <=> But-2-enoyl-[acyl-carrier protein] + NADH + H+ (R04429, EC 1.3.1.9). Catalysed by enoyl-[acyl-carrier protein] reductase I: fabI (MMSR116_03185), fabI (MMSR116_06745), fabI (MMSR116_14870). Alternatively: Butyryl-[acp] + NADP+ <=> But-2-enoyl-[acyl-carrier protein] + NADPH + H+ (R04430, EC 1.3.1.10). Catalysed by enoyl-[acyl-carrier protein] reductase I: fabI.
(5) Butyryl-[acp] + Malonyl-[acyl-carrier protein] => 3-Oxohexanoyl-[acp]. Butyryl-[acp] + Malonyl-[acyl-carrier protein] <=> 3-Oxohexanoyl-[acp] + CO2 + Acyl-carrier protein (R04952, EC 2.3.1.179, 2.3.1.41). Catalysed by 3-oxoacyl-[acyl-carrier-protein] synthase I: fabB; 3-oxoacyl-[acyl-carrier-protein] synthase II: MMSR116_03680, MMSR116_15520, fabF.
(6) 3-Oxohexanoyl-[acp] => (3R)-3-Hydroxyhexanoyl-[acyl-carrier protein]. (3R)-3-Hydroxyhexanoyl-[acyl-carrier protein] + NADP+ <=> 3-Oxohexanoyl-[acp] + NADPH + H+ (R04953, EC 1.1.1.100). Catalysed by 3-oxoacyl-[acyl-carrier protein] reductase: MMSR116_06370, MMSR116_12010, MMSR116_13455, MMSR116_15525, fabG.
(7) (3R)-3-Hydroxyhexanoyl-[acyl-carrier protein] => trans-Hex-2-enoyl-[acp]. (3R)-3-Hydroxyhexanoyl-[acyl-carrier protein] <=> trans-Hex-2-enoyl-[acp] + H2O (R04954, EC 4.2.1.59). Catalysed by 3-hydroxyacyl-[acyl-carrier protein] dehydratase / trans-2-decenoyl-[acyl-carrier protein] isomerase: fabA; 3-hydroxyacyl-[acyl-carrier-protein] dehydratase: MMSR116_03685, fabZ.
(8) trans-Hex-2-enoyl-[acp] => Hexanoyl-[acp]. Hexanoyl-[acp] + NAD+ <=> trans-Hex-2-enoyl-[acp] + NADH + H+ (R04955, EC 1.3.1.9). Catalysed by enoyl-[acyl-carrier protein] reductase I: fabI. Alternatively: Hexanoyl-[acp] + NADP+ <=> trans-Hex-2-enoyl-[acp] + NADPH + H+ (R04956, EC 1.3.1.10). Catalysed by enoyl-[acyl-carrier protein] reductase I: fabI.
(9) Hexanoyl-[acp] + Malonyl-[acyl-carrier protein] => 3-Oxooctanoyl-[acp]. Hexanoyl-[acp] + Malonyl-[acyl-carrier protein] <=> 3-Oxooctanoyl-[acp] + CO2 + Acyl-carrier protein (R04957, EC 2.3.1.179, 2.3.1.41). Catalysed by 3-oxoacyl-[acyl-carrier-protein] synthase I: fabB; 3-oxoacyl-[acyl-carrier-protein] synthase II: MMSR116_03680, MMSR116_15520, fabF.
(10) 3-Oxooctanoyl-[acp] => (3R)-3-Hydroxyoctanoyl-[acyl-carrier protein]. (3R)-3-Hydroxyoctanoyl-[acyl-carrier protein] + NADP+ <=> 3-Oxooctanoyl-[acp] + NADPH + H+ (R04536, EC 1.1.1.100). Catalysed by 3-oxoacyl-[acyl-carrier protein] reductase: MMSR116_06370, MMSR116_12010, MMSR116_13455, MMSR116_15525, fabG.
(11) (3R)-3-Hydroxyoctanoyl-[acyl-carrier protein] => trans-Oct-2-enoyl-[acp]. (3R)-3-Hydroxyoctanoyl-[acyl-carrier protein] <=> trans-Oct-2-enoyl-[acp] + H2O (R04537, EC 4.2.1.59). Catalysed by 3-hydroxyacyl-[acyl-carrier protein] dehydratase / trans-2-decenoyl-[acyl-carrier protein] isomerase: fabA; 3-hydroxyacyl-[acyl-carrier-protein] dehydratase: MMSR116_03685, fabZ.
(12) trans-Oct-2-enoyl-[acp] => Octanoyl-[acp]. Octanoyl-[acp] + NAD+ <=> trans-Oct-2-enoyl-[acp] + NADH + H+ (R04958, EC 1.3.1.9). Catalysed by enoyl-[acyl-carrier protein] reductase I: fabI. Alternatively: Octanoyl-[acp] + NADP+ <=> trans-Oct-2-enoyl-[acp] + NADPH + H+ (R04959, EC 1.3.1.10). Catalysed by enoyl-[acyl-carrier protein] reductase I: fabI.
(13) Octanoyl-[acp] + Malonyl-[acyl-carrier protein] => 3-Oxodecanoyl-[acp]. Octanoyl-[acp] + Malonyl-[acyl-carrier protein] <=> 3-Oxodecanoyl-[acp] + CO2 + Acyl-carrier protein (R04960, EC 2.3.1.179, 2.3.1.41). Catalysed by 3-oxoacyl-[acyl-carrier-protein] synthase I: fabB; 3-oxoacyl-[acyl-carrier-protein] synthase II: MMSR116_03680, MMSR116_15520, fabF.
(14) 3-Oxodecanoyl-[acp] => (3R)-3-Hydroxydecanoyl-[acyl-carrier protein]. (3R)-3-Hydroxydecanoyl-[acyl-carrier protein] + NADP+ <=> 3-Oxodecanoyl-[acp] + NADPH (R04534, EC 1.1.1.100). Catalysed by 3-oxoacyl-[acyl-carrier protein] reductase: MMSR116_06370, MMSR116_12010, MMSR116_13455, MMSR116_15525, fabG.
(15) (3R)-3-Hydroxydecanoyl-[acyl-carrier protein] => trans-Dec-2-enoyl-[acp]. (3R)-3-Hydroxydecanoyl-[acyl-carrier protein] <=> trans-Dec-2-enoyl-[acp] + H2O (R04535, EC 4.2.1.59). Catalysed by 3-hydroxyacyl-[acyl-carrier protein] dehydratase / trans-2-decenoyl-[acyl-carrier protein] isomerase: fabA; 3-hydroxyacyl-[acyl-carrier-protein] dehydratase: MMSR116_03685, fabZ.
(16) trans-Dec-2-enoyl-[acp] => Decanoyl-[acp]. Decanoyl-[acp] + NAD+ <=> trans-Dec-2-enoyl-[acp] + NADH + H+ (R04961, EC 1.3.1.9). Catalysed by enoyl-[acyl-carrier protein] reductase I: fabI. Alternatively: Decanoyl-[acp] + NADP+ <=> trans-Dec-2-enoyl-[acp] + NADPH + H+ (R04962, EC 1.3.1.10). Catalysed by enoyl-[acyl-carrier protein] reductase I: fabI.
(17) Decanoyl-[acp] + Malonyl-[acyl-carrier protein] => 3-Oxododecanoyl-[acp]. Decanoyl-[acp] + Malonyl-[acyl-carrier protein] <=> 3-Oxododecanoyl-[acp] + CO2 + Acyl-carrier protein (R04963, EC 2.3.1.179, 2.3.1.41). Catalysed by 3-oxoacyl-[acyl-carrier-protein] synthase I: fabB; 3-oxoacyl-[acyl-carrier-protein] synthase II: MMSR116_03680, MMSR116_15520, fabF.
(18) 3-Oxododecanoyl-[acp] => (3R)-3-Hydroxydodecanoyl-[acyl-carrier protein]. (3R)-3-Hydroxydodecanoyl-[acyl-carrier protein] + NADP+ <=> 3-Oxododecanoyl-[acp] + NADPH + H+ (R04964, EC 1.1.1.100). Catalysed by 3-oxoacyl-[acyl-carrier protein] reductase: MMSR116_06370, MMSR116_12010, MMSR116_13455, MMSR116_15525, fabG.
(19) (3R)-3-Hydroxydodecanoyl-[acyl-carrier protein] => trans-Dodec-2-enoyl-[acp]. (3R)-3-Hydroxydodecanoyl-[acyl-carrier protein] <=> trans-Dodec-2-enoyl-[acp] + H2O (R04965, EC 4.2.1.59). Catalysed by 3-hydroxyacyl-[acyl-carrier protein] dehydratase / trans-2-decenoyl-[acyl-carrier protein] isomerase: fabA; 3-hydroxyacyl-[acyl-carrier-protein] dehydratase: MMSR116_03685, fabZ.
(20) trans-Dodec-2-enoyl-[acp] => Dodecanoyl-[acyl-carrier protein]. Dodecanoyl-[acyl-carrier protein] + NAD+ <=> trans-Dodec-2-enoyl-[acp] + NADH + H+ (R04724, EC 1.3.1.9). Catalysed by enoyl-[acyl-carrier protein] reductase I: fabI. Alternatively: Dodecanoyl-[acyl-carrier protein] + NADP+ <=> trans-Dodec-2-enoyl-[acp] + NADPH + H+ (R04725, EC 1.3.1.10). Catalysed by enoyl-[acyl-carrier protein] reductase I: fabI.
(21) Dodecanoyl-[acyl-carrier protein] + Malonyl-[acyl-carrier protein] => 3-Oxotetradecanoyl-[acp]. Dodecanoyl-[acyl-carrier protein] + Malonyl-[acyl-carrier protein] <=> 3-Oxotetradecanoyl-[acp] + CO2 + Acyl-carrier protein (R04726, EC 2.3.1.179, 2.3.1.41). Catalysed by 3-oxoacyl-[acyl-carrier-protein] synthase I: fabB; 3-oxoacyl-[acyl-carrier-protein] synthase II: MMSR116_03680, MMSR116_15520, fabF.
(22) 3-Oxotetradecanoyl-[acp] => (3R)-3-Hydroxytetradecanoyl-[acyl-carrier protein]. (3R)-3-Hydroxytetradecanoyl-[acyl-carrier protein] + NADP+ <=> 3-Oxotetradecanoyl-[acp] + NADPH + H+ (R04566, EC 1.1.1.100). Catalysed by 3-oxoacyl-[acyl-carrier protein] reductase: MMSR116_06370, MMSR116_12010, MMSR116_13455, MMSR116_15525, fabG.
(23) (3R)-3-Hydroxytetradecanoyl-[acyl-carrier protein] => trans-Tetradec-2-enoyl-[acp]. (3R)-3-Hydroxytetradecanoyl-[acyl-carrier protein] <=> trans-Tetradec-2-enoyl-[acp] + H2O (R04568, EC 4.2.1.59). Catalysed by 3-hydroxyacyl-[acyl-carrier protein] dehydratase / trans-2-decenoyl-[acyl-carrier protein] isomerase: fabA; 3-hydroxyacyl-[acyl-carrier-protein] dehydratase: MMSR116_03685, fabZ.
(24) trans-Tetradec-2-enoyl-[acp] => Tetradecanoyl-[acp]. Tetradecanoyl-[acp] + NAD+ <=> trans-Tetradec-2-enoyl-[acp] + NADH + H+ (R04966, EC 1.3.1.9). Catalysed by enoyl-[acyl-carrier protein] reductase I: fabI. Alternatively: Tetradecanoyl-[acp] + NADP+ <=> trans-Tetradec-2-enoyl-[acp] + NADPH + H+ (R04967, EC 1.3.1.10). Catalysed by enoyl-[acyl-carrier protein] reductase I: fabI.
(25) Tetradecanoyl-[acp] + Malonyl-[acyl-carrier protein] => 3-Oxohexadecanoyl-[acp]. Tetradecanoyl-[acp] + Malonyl-[acyl-carrier protein] <=> 3-Oxohexadecanoyl-[acp] + CO2 + Acyl-carrier protein (R04968, EC 2.3.1.179, 2.3.1.41). Catalysed by 3-oxoacyl-[acyl-carrier-protein] synthase I: fabB; 3-oxoacyl-[acyl-carrier-protein] synthase II: MMSR116_03680, MMSR116_15520, fabF.
(26) 3-Oxohexadecanoyl-[acp] => (3R)-3-Hydroxypalmitoyl-[acyl-carrier protein]. (3R)-3-Hydroxypalmitoyl-[acyl-carrier protein] + NADP+ <=> 3-Oxohexadecanoyl-[acp] + NADPH + H+ (R04543, EC 1.1.1.100). Catalysed by 3-oxoacyl-[acyl-carrier protein] reductase: MMSR116_06370, MMSR116_12010, MMSR116_13455, MMSR116_15525, fabG.
(27) (3R)-3-Hydroxypalmitoyl-[acyl-carrier protein] => trans-Hexadec-2-enoyl-[acp]. (3R)-3-Hydroxypalmitoyl-[acyl-carrier protein] <=> trans-Hexadec-2-enoyl-[acp] + H2O (R04544, EC 4.2.1.59). Catalysed by 3-hydroxyacyl-[acyl-carrier protein] dehydratase / trans-2-decenoyl-[acyl-carrier protein] isomerase: fabA; 3-hydroxyacyl-[acyl-carrier-protein] dehydratase: MMSR116_03685, fabZ.
(28) trans-Hexadec-2-enoyl-[acp] => Hexadecanoyl-[acp]. Hexadecanoyl-[acp] + NAD+ <=> trans-Hexadec-2-enoyl-[acp] + NADH + H+ (R04969, EC 1.3.1.9). Catalysed by enoyl-[acyl-carrier protein] reductase I: fabI. Alternatively: Hexadecanoyl-[acp] + NADP+ <=> trans-Hexadec-2-enoyl-[acp] + NADPH + H+ (R04970, EC 1.3.1.10). Catalysed by enoyl-[acyl-carrier protein] reductase I: fabI.

## beta-Oxidation (module M00087, complete in this genome)
(1) Palmitoyl-CoA => trans-Hexadec-2-enoyl-CoA. Palmitoyl-CoA + FAD <=> trans-Hexadec-2-enoyl-CoA + FADH2 (R01279, EC 1.3.8.7). Catalysed by acyl-CoA dehydrogenase: MMSR116_07640, MMSR116_13460, MMSR116_22390, MMSR116_27170, MMSR116_27190, MMSR116_30340.
(2) trans-Hexadec-2-enoyl-CoA <=> (S)-3-Hydroxyhexadecanoyl-CoA. (S)-3-Hydroxyhexadecanoyl-CoA <=> trans-Hexadec-2-enoyl-CoA + H2O (R04738, EC 4.2.1.17). Catalysed by enoyl-CoA hydratase: MMSR116_25910; 3-hydroxyacyl-CoA dehydrogenase / enoyl-CoA hydratase / 3-hydroxybutyryl-CoA epimerase: MMSR116_10700.
(3) (S)-3-Hydroxyhexadecanoyl-CoA <=> 3-Oxopalmitoyl-CoA. (S)-3-Hydroxyhexadecanoyl-CoA + NAD+ <=> 3-Oxopalmitoyl-CoA + NADH + H+ (R04737, EC 1.1.1.35). Catalysed by 3-hydroxyacyl-CoA dehydrogenase / enoyl-CoA hydratase / 3-hydroxybutyryl-CoA epimerase: MMSR116_10700; 3-hydroxyacyl-CoA dehydrogenase: MMSR116_18985, MMSR116_25015.
(4) 3-Oxopalmitoyl-CoA <=> Tetradecanoyl-CoA + Acetyl-CoA. Tetradecanoyl-CoA + Acetyl-CoA <=> CoA + 3-Oxopalmitoyl-CoA (R03991, EC 2.3.1.16). Catalysed by acetyl-CoA acyltransferase: MMSR116_18990, MMSR116_25010.
(5) Tetradecanoyl-CoA => trans-Tetradec-2-enoyl-CoA. Tetradecanoyl-CoA + FAD <=> trans-Tetradec-2-enoyl-CoA + FADH2 (R03990, EC 1.3.8.7). Catalysed by acyl-CoA dehydrogenase: MMSR116_07640, MMSR116_13460, MMSR116_22390, MMSR116_27170, MMSR116_27190, MMSR116_30340.
(6) trans-Tetradec-2-enoyl-CoA <=> (S)-3-Hydroxytetradecanoyl-CoA. (S)-3-Hydroxytetradecanoyl-CoA <=> trans-Tetradec-2-enoyl-CoA + H2O (R04740, EC 4.2.1.17). Catalysed by enoyl-CoA hydratase: MMSR116_25910; 3-hydroxyacyl-CoA dehydrogenase / enoyl-CoA hydratase / 3-hydroxybutyryl-CoA epimerase: MMSR116_10700.
(7) (S)-3-Hydroxytetradecanoyl-CoA <=> 3-Oxotetradecanoyl-CoA. (S)-3-Hydroxytetradecanoyl-CoA + NAD+ <=> 3-Oxotetradecanoyl-CoA + NADH (R04739, EC 1.1.1.35). Catalysed by 3-hydroxyacyl-CoA dehydrogenase / enoyl-CoA hydratase / 3-hydroxybutyryl-CoA epimerase: MMSR116_10700; 3-hydroxyacyl-CoA dehydrogenase: MMSR116_18985, MMSR116_25015.
(8) 3-Oxotetradecanoyl-CoA <=> Lauroyl-CoA + Acetyl-CoA. Lauroyl-CoA + Acetyl-CoA <=> CoA + 3-Oxotetradecanoyl-CoA (R03858, EC 2.3.1.16). Catalysed by acetyl-CoA acyltransferase: MMSR116_18990, MMSR116_25010.
(9) Lauroyl-CoA => 2-trans-Dodecenoyl-CoA. Lauroyl-CoA + FAD <=> 2-trans-Dodecenoyl-CoA + FADH2 (R03857, EC 1.3.8.7). Catalysed by acyl-CoA dehydrogenase: MMSR116_07640, MMSR116_13460, MMSR116_22390, MMSR116_27170, MMSR116_27190, MMSR116_30340.
(10) 2-trans-Dodecenoyl-CoA <=> (S)-3-Hydroxydodecanoyl-CoA. (S)-3-Hydroxydodecanoyl-CoA <=> 2-trans-Dodecenoyl-CoA + H2O (R04170, EC 4.2.1.17). Catalysed by enoyl-CoA hydratase: MMSR116_25910; 3-hydroxyacyl-CoA dehydrogenase / enoyl-CoA hydratase / 3-hydroxybutyryl-CoA epimerase: MMSR116_10700.
(11) (S)-3-Hydroxydodecanoyl-CoA <=> 3-Oxododecanoyl-CoA. (S)-3-Hydroxydodecanoyl-CoA + NAD+ <=> 3-Oxododecanoyl-CoA + NADH + H+ (R04741, EC 1.1.1.35). Catalysed by 3-hydroxyacyl-CoA dehydrogenase / enoyl-CoA hydratase / 3-hydroxybutyryl-CoA epimerase: MMSR116_10700; 3-hydroxyacyl-CoA dehydrogenase: MMSR116_18985, MMSR116_25015.
(12) 3-Oxododecanoyl-CoA <=> Decanoyl-CoA + Acetyl-CoA. Decanoyl-CoA + Acetyl-CoA <=> CoA + 3-Oxododecanoyl-CoA (R04742, EC 2.3.1.16). Catalysed by acetyl-CoA acyltransferase: MMSR116_18990, MMSR116_25010.
(13) Decanoyl-CoA => trans-Dec-2-enoyl-CoA. Decanoyl-CoA + FAD <=> trans-Dec-2-enoyl-CoA + FADH2 (R04754, EC 1.3.8.7). Catalysed by acyl-CoA dehydrogenase: MMSR116_07640, MMSR116_13460, MMSR116_22390, MMSR116_27170, MMSR116_27190, MMSR116_30340.
(14) trans-Dec-2-enoyl-CoA <=> (S)-Hydroxydecanoyl-CoA. (S)-Hydroxydecanoyl-CoA <=> trans-Dec-2-enoyl-CoA + H2O (R04744, EC 4.2.1.17). Catalysed by enoyl-CoA hydratase: MMSR116_25910; 3-hydroxyacyl-CoA dehydrogenase / enoyl-CoA hydratase / 3-hydroxybutyryl-CoA epimerase: MMSR116_10700.
(15) (S)-Hydroxydecanoyl-CoA <=> 3-Oxodecanoyl-CoA. (S)-Hydroxydecanoyl-CoA + NAD+ <=> 3-Oxodecanoyl-CoA + NADH + H+ (R04743, EC 1.1.1.35). Catalysed by 3-hydroxyacyl-CoA dehydrogenase: MMSR116_18985, MMSR116_25015.
(16) 3-Oxodecanoyl-CoA <=> Octanoyl-CoA + Acetyl-CoA. Octanoyl-CoA + Acetyl-CoA <=> CoA + 3-Oxodecanoyl-CoA (R03778, EC 2.3.1.16). Catalysed by acetyl-CoA acyltransferase: MMSR116_18990, MMSR116_25010.
(17) Octanoyl-CoA => trans-Oct-2-enoyl-CoA. Octanoyl-CoA + FAD <=> trans-Oct-2-enoyl-CoA + FADH2 (R03777, EC 1.3.8.7). Catalysed by acyl-CoA dehydrogenase: MMSR116_07640, MMSR116_13460, MMSR116_22390, MMSR116_27170, MMSR116_27190, MMSR116_30340.
(18) trans-Oct-2-enoyl-CoA <=> (S)-3-Hydroxyoctanoyl-CoA. (S)-3-Hydroxyoctanoyl-CoA <=> trans-Oct-2-enoyl-CoA + H2O (R04746, EC 4.2.1.17). Catalysed by enoyl-CoA hydratase: MMSR116_25910; 3-hydroxyacyl-CoA dehydrogenase / enoyl-CoA hydratase / 3-hydroxybutyryl-CoA epimerase: MMSR116_10700.
(19) (S)-3-Hydroxyoctanoyl-CoA <=> 3-Oxooctanoyl-CoA. (S)-3-Hydroxyoctanoyl-CoA + NAD+ <=> 3-Oxooctanoyl-CoA + NADH + H+ (R04745, EC 1.1.1.35). Catalysed by 3-hydroxyacyl-CoA dehydrogenase / enoyl-CoA hydratase / 3-hydroxybutyryl-CoA epimerase: MMSR116_10700; 3-hydroxyacyl-CoA dehydrogenase: MMSR116_18985, MMSR116_25015.
(20) 3-Oxooctanoyl-CoA <=> Hexanoyl-CoA + Acetyl-CoA. Hexanoyl-CoA + Acetyl-CoA <=> CoA + 3-Oxooctanoyl-CoA (R04747, EC 2.3.1.16). Catalysed by acetyl-CoA acyltransferase: MMSR116_18990, MMSR116_25010.
(21) Hexanoyl-CoA => trans-Hex-2-enoyl-CoA. Hexanoyl-CoA + FAD <=> trans-Hex-2-enoyl-CoA + FADH2 (R04751, EC 1.3.8.7). Catalysed by acyl-CoA dehydrogenase: MMSR116_07640, MMSR116_13460, MMSR116_22390, MMSR116_27170, MMSR116_27190, MMSR116_30340.
(22) trans-Hex-2-enoyl-CoA <=> (S)-Hydroxyhexanoyl-CoA. (S)-Hydroxyhexanoyl-CoA <=> trans-Hex-2-enoyl-CoA + H2O (R04749, EC 4.2.1.17). Catalysed by enoyl-CoA hydratase: MMSR116_25910; 3-hydroxyacyl-CoA dehydrogenase / enoyl-CoA hydratase / 3-hydroxybutyryl-CoA epimerase: MMSR116_10700.
(23) (S)-Hydroxyhexanoyl-CoA <=> 3-Oxohexanoyl-CoA. (S)-Hydroxyhexanoyl-CoA + NAD+ <=> 3-Oxohexanoyl-CoA + NADH + H+ (R04748, EC 1.1.1.35). Catalysed by 3-hydroxyacyl-CoA dehydrogenase / enoyl-CoA hydratase / 3-hydroxybutyryl-CoA epimerase: MMSR116_10700; 3-hydroxyacyl-CoA dehydrogenase: MMSR116_18985, MMSR116_25015.
(24) 3-Oxohexanoyl-CoA <=> Butanoyl-CoA + Acetyl-CoA. Acetyl-CoA + Butanoyl-CoA <=> CoA + 3-Oxohexanoyl-CoA (R01177, EC 2.3.1.16, 2.3.1.9). Catalysed by acetyl-CoA C-acetyltransferase: MMSR116_07635, MMSR116_10715, MMSR116_19380, MMSR116_28875; acetyl-CoA acyltransferase: MMSR116_18990, MMSR116_25010.
(25) Butanoyl-CoA <=> Crotonoyl-CoA. Butanoyl-CoA + FAD <=> FADH2 + Crotonoyl-CoA (R01175, EC 1.3.8.7). Catalysed by acyl-CoA dehydrogenase: MMSR116_07640, MMSR116_13460, MMSR116_22390, MMSR116_27170, MMSR116_27190, MMSR116_30340.
(26) Crotonoyl-CoA <=> (S)-3-Hydroxybutanoyl-CoA. (S)-3-Hydroxybutanoyl-CoA <=> Crotonoyl-CoA + H2O (R03026, EC 4.2.1.17). Catalysed by enoyl-CoA hydratase: MMSR116_25910; 3-hydroxyacyl-CoA dehydrogenase / enoyl-CoA hydratase / 3-hydroxybutyryl-CoA epimerase: MMSR116_10700.
(27) (S)-3-Hydroxybutanoyl-CoA <=> Acetoacetyl-CoA. (S)-3-Hydroxybutanoyl-CoA + NAD+ <=> Acetoacetyl-CoA + NADH + H+ (R01975, EC 1.1.1.35). Catalysed by 3-hydroxyacyl-CoA dehydrogenase / enoyl-CoA hydratase / 3-hydroxybutyryl-CoA epimerase: MMSR116_10700; 3-hydroxyacyl-CoA dehydrogenase: MMSR116_18985, MMSR116_25015.
(28) Acetoacetyl-CoA <=> Acetyl-CoA. 2 Acetyl-CoA <=> CoA + Acetoacetyl-CoA (R00238, EC 2.3.1.16, 2.3.1.9). Catalysed by acetyl-CoA C-acetyltransferase: MMSR116_07635, MMSR116_10715, MMSR116_19380, MMSR116_28875; acetyl-CoA acyltransferase: MMSR116_18990, MMSR116_25010.

## Fatty acid biosynthesis, initiation (module M00082, complete in this genome)
(1) Acetyl-CoA => Malonyl-CoA. ATP + Acetyl-CoA + HCO3- <=> ADP + Orthophosphate + Malonyl-CoA (R00742, EC 6.4.1.2). Catalysed by acetyl-CoA carboxylase, biotin carboxylase subunit: accC (MMSR116_06865); acetyl-CoA carboxylase carboxyl transferase subunit alpha: MMSR116_22165; acetyl-CoA carboxylase carboxyl transferase subunit beta: MMSR116_12220; acetyl-CoA carboxylase biotin carboxyl carrier protein: accB (MMSR116_06860).
(2) Malonyl-CoA => Malonyl-[acyl-carrier protein]. Malonyl-CoA + Acyl-carrier protein <=> CoA + Malonyl-[acyl-carrier protein] (R01626, EC 2.3.1.39). Catalysed by [acyl-carrier-protein] S-malonyltransferase: MMSR116_07085, fabD (MMSR116_26510).
(3) From the substrate of step 1: Acetyl-CoA => Acetyl-[acyl-carrier protein]. Reaction R01624.
(4) Acetyl-[acyl-carrier protein] + Malonyl-[acyl-carrier protein] => Acetoacetyl-[acp]. Reaction R04355 (fabB, MMSR116_03680, MMSR116_15520, fabF), as in step 1 of module M00083.
- Alternative to steps 3-4: Acetyl-CoA + Malonyl-[acyl-carrier protein] => Acetoacetyl-[acp]. Acetyl-CoA + Malonyl-[acyl-carrier protein] <=> Acetoacetyl-[acp] + CoA + CO2 (R10707, EC 2.3.1.180). Catalysed by 3-oxoacyl-[acyl-carrier-protein] synthase III: MMSR116_04590, MMSR116_24515.

## Further reactions
- Hexadecanoic acid => Palmitoyl-CoA. ATP + Hexadecanoic acid + CoA <=> AMP + Palmitoyl-CoA + Diphosphate (R01280, EC 6.2.1.3). Catalysed by long-chain-fatty-acid---CoA ligase: MMSR116_16835, MMSR116_19000.
- Hexadecanoyl-[acp] => 3-Oxostearoyl-[acp]. Hexadecanoyl-[acp] + Malonyl-[acyl-carrier protein] <=> 3-Oxostearoyl-[acp] + Acyl-carrier protein + CO2 (R07762, EC 2.3.1.179, 2.3.1.41). Catalysed by 3-oxoacyl-[acyl-carrier-protein] synthase I: fabB; 3-oxoacyl-[acyl-carrier-protein] synthase II: MMSR116_03680, MMSR116_15520, fabF.
- 3-Oxostearoyl-[acp] => (3R)-3-Hydroxyoctadecanoyl-[acyl-carrier protein]. 3-Oxostearoyl-[acp] + NADPH + H+ <=> (3R)-3-Hydroxyoctadecanoyl-[acyl-carrier protein] + NADP+ (R07763, EC 1.1.1.100). Catalysed by 3-oxoacyl-[acyl-carrier protein] reductase: MMSR116_06370, MMSR116_12010, MMSR116_13455, MMSR116_15525, fabG.
- (3R)-3-Hydroxyoctadecanoyl-[acyl-carrier protein] => (2E)-Octadecenoyl-[acp]. (3R)-3-Hydroxyoctadecanoyl-[acyl-carrier protein] <=> (2E)-Octadecenoyl-[acp] + H2O (R07764, EC 2.3.1.-, 4.2.1.-). Catalysed by 3-hydroxyacyl-[acyl-carrier-protein] dehydratase: MMSR116_03685, fabZ.
- (2E)-Octadecenoyl-[acp] => Octadecanoyl-[acyl-carrier protein]. (2E)-Octadecenoyl-[acp] + NADH + H+ <=> Octadecanoyl-[acyl-carrier protein] + NAD+ (R07765, EC 1.3.1.9). Catalysed by enoyl-[acyl-carrier protein] reductase I: fabI.

## Modules complete in this genome
- beta-Oxidation, acyl-CoA synthesis (M00086)
- Fatty acid biosynthesis, initiation (M00082)
- Fatty acid biosynthesis, elongation (M00083)
- beta-Oxidation (M00087)
